One subsystem of Path2Models BMID000000141173, a genome-scale metabolic model of Methanococcus voltae (strain ATCC BAA-1334 / A3): 2 reactions.
The model assigns no subsystems; reactions are grouped by the KEGG pathway of their KEGG reaction, so a group may be only a fragment of its pathway. Arrows are two-way because the pipeline did not curate directions.

1. geranyl-diphosphate diphosphate-lyase [(3S)-linalool-forming], EC 4.2.3.-, 4.2.3.25
   Geranyl diphosphate + H2O <-> diphosphate(3-) + (S)-linalool  (intracellular)
   KEGG R07631

2. geranyl-diphosphate diphosphate-lyase [(3R)-linalool-forming], EC 4.2.3.26
   Geranyl diphosphate + H2O <-> diphosphate(3-) + (R)-linalool  (intracellular)
   KEGG R07632

Subsystem: Monoterpenoid biosynthesis